B_wexlerae (DriesClose/Validation-PaRMMoSaHN): PWY-8086-GS
Organism: an organism or community that the file does not name
8 reactions and 10 genes.

- NAD + L-Lactate <=> H+ + Pyruvate + NADH in the cytosol. (S)-Lactate:NAD+ oxidoreductase (EC 1.1.1.27), encoded by KMAKEL_20560.
- L-Malate <=> H2O + Fumarate in the cytosol. (S)-malate hydro-lyase (fumarate-forming) (EC 4.2.1.2), encoded by KMAKEL_05965.
- Fumarate + Menaquinol 8 => Succinate + Menaquinone 8 in the cytosol. fumarate reductase (EC 1.3.5.1), encoded by (KMAKEL_05360 or KMAKEL_16890) and KMAKEL_10790.
- Fumarate [cytosol] + mql7 [extracellular space] <=> Succinate [cytosol] + Menaquinone 7 [extracellular space]. succinate dehydrogenase (menaquinol 7:0 proton) (EC 1.3.5.1), encoded by (KMAKEL_05360 or KMAKEL_16890) and KMAKEL_10790.
- Fumarate + 2-Demethylmenaquinol 8 => Succinate + 2-Demethylmenaquinone 8 in the cytosol. fumarate reductase (EC 1.3.5.1), encoded by (KMAKEL_05360 or KMAKEL_16890) and KMAKEL_10790.
- Fumarate [cytosol] + methymenaquinol 7 [extracellular space] => Succinate [cytosol] + methylmenaquinone 7 [extracellular space]. succinate dehydrogenase (methylmenaquinol 7: 0proton) (EC 1.3.5.1), encoded by (KMAKEL_05360 or KMAKEL_16890) and KMAKEL_10790.
- NAD + 3-Mercaptolactate <=> H+ + NADH + Mercaptopyruvate in the cytosol. 3-Mercaptolactate:NAD+ oxidoreductase (EC 1.1.1.27), encoded by KMAKEL_20560.
- H+ + L-methylmalonyl-CoA => CO2 + Propionyl-CoA in the cytosol. methylmalonyl-CoA carboxy-lyase (EC 4.1.1.9), encoded by (KMAKEL_15480 or KMAKEL_19550 or KMAKEL_19555 or KMAKEL_21545) and KMAKEL_21530.